ubiquinol-8 biosynthesis (eukaryotic) in Bacillus altitudinis
Subsystem of 293387.0 (lanl/friendlyNets), a genome-scale metabolic model of Bacillus altitudinis. It holds 3 reactions.
The model file names no subsystems; reactions are grouped by the subsystem or pathway that their identifiers have in BiGG, VMH, KEGG or MetaCyc, so a group may be only a fragment of its pathway.

- NADPH + O2 + H+ + 3-Octaprenyl-4-hydroxybenzoate => 3,4-dihydroxy-5-all-trans-octaprenylbenzoate + H2O + NADP in the cytosol. RXN-9277 (EC 1.14.13.-), no gene assigned.
- S-Adenosyl-L-methionine + 3,4-dihydroxy-5-all-trans-octaprenylbenzoate => S-Adenosyl-homocysteine + H+ + 3-(3,7,11,15,19,23-octamethyltetracosa-2,6,10,14,18,22-hexaenyl) -4-hydroxy-5-methoxy-benzoic acid in the cytosol. 3-octaprenyl-4,5-dihydroxybenzoate methyltransferase (EC 2.1.1.114), no gene assigned.
- 3-(3,7,11,15,19,23-octamethyltetracosa-2,6,10,14,18,22-hexaenyl) -4-hydroxy-5-methoxy-benzoic acid + H+ => CO2 + 2-Octaprenyl-6-methoxyphenol in the cytosol. RXN-9283 (EC 4.1.1.-), no gene assigned.